One subsystem of azospira_genomic (mishakula-group/community_sampling), a genome-scale metabolic model of an organism or community that the file does not name: 22 reactions and 4 genes.
The model file names no subsystems; reactions are grouped by the subsystem or pathway that their identifiers have in BiGG, VMH, KEGG or MetaCyc, so a group may be only a fragment of its pathway.

reaction | equation | compartment | EC | gene rule | PMID
Butanoate:CoA ligase (AMP-forming) | ATP0 [oryzae_c] + CoA0 [oryzae_c] + Butyrate0 [oryzae_c] + 0.01 oryzae_rxn00873_oryzae_c0_oryzae_c upper bound [fraction_reaction] → PPi0 [oryzae_c] + H+0 [oryzae_c] + AMP0 [oryzae_c] + Butyryl-CoA0 [oryzae_c] | several | 6.2.1.3 | oryzae_NC_016616_1_2983166_2981532 or oryzae_NC_016616_1_323658_322048 or oryzae_NC_016616_1_3448356_3446677 or oryzae_NC_016616_1_638917_637235 | -
fatty-acid--CoA ligase (Iso-C16:1) | ATP0 [oryzae_c] + CoA0 [oryzae_c] + Fatty acid (Iso-C160 [oryzae_c] + 0.01 oryzae_rxn10019_oryzae_c0_oryzae_c upper bound [fraction_reaction] ⇌ PPi0 [oryzae_c] + H+0 [oryzae_c] + AMP0 [oryzae_c] + Iso-C160 [oryzae_c] + 0.01 oryzae_rxn10019_oryzae_c0_oryzae_c lower bound [fraction_reaction] | several | 6.2.1.3 | oryzae_NC_016616_1_2983166_2981532 or oryzae_NC_016616_1_323658_322048 or oryzae_NC_016616_1_3448356_3446677 or oryzae_NC_016616_1_638917_637235 | -
fatty-acid--CoA ligase (anteiso-C17:1) | ATP0 [oryzae_c] + CoA0 [oryzae_c] + Fatty acid (Anteiso-C170 [oryzae_c] + 0.01 oryzae_rxn10020_oryzae_c0_oryzae_c upper bound [fraction_reaction] ⇌ PPi0 [oryzae_c] + H+0 [oryzae_c] + AMP0 [oryzae_c] + Anteiso-C170 [oryzae_c] + 0.01 oryzae_rxn10020_oryzae_c0_oryzae_c lower bound [fraction_reaction] | several | 6.2.1.3 | oryzae_NC_016616_1_2983166_2981532 or oryzae_NC_016616_1_323658_322048 or oryzae_NC_016616_1_3448356_3446677 or oryzae_NC_016616_1_638917_637235 | -
fatty-acid--CoA ligase (Iso-C17:1) | ATP0 [oryzae_c] + CoA0 [oryzae_c] + Fatty acid (Iso-C170 [oryzae_c] + 0.01 oryzae_rxn10021_oryzae_c0_oryzae_c upper bound [fraction_reaction] ⇌ PPi0 [oryzae_c] + H+0 [oryzae_c] + AMP0 [oryzae_c] + Iso-C170 [oryzae_c] + 0.01 oryzae_rxn10021_oryzae_c0_oryzae_c lower bound [fraction_reaction] | several | 6.2.1.3 | oryzae_NC_016616_1_2983166_2981532 or oryzae_NC_016616_1_323658_322048 or oryzae_NC_016616_1_3448356_3446677 or oryzae_NC_016616_1_638917_637235 | -
Palmitate:CoA ligase (AMP-forming) | ATP0 [oryzae_c] + CoA0 [oryzae_c] + Palmitate0 [oryzae_c] + 0.01 oryzae_FACOAL160_oryzae_c upper bound [fraction_reaction] → PPi0 [oryzae_c] + H+0 [oryzae_c] + AMP0 [oryzae_c] + Palmitoyl-CoA0 [oryzae_c] | several | 6.2.1.3 | oryzae_NC_016616_1_2983166_2981532 or oryzae_NC_016616_1_323658_322048 or oryzae_NC_016616_1_3448356_3446677 or oryzae_NC_016616_1_638917_637235 | -
FACOAL170(anteiso) | ATP0 [oryzae_c] + CoA0 [oryzae_c] + fa120 [oryzae_c] + 0.01 oryzae_rxn05251_oryzae_c0_oryzae_c upper bound [fraction_reaction] → PPi0 [oryzae_c] + AMP0 [oryzae_c] + fa12coa0 [oryzae_c] | several | 6.2.1.3 | oryzae_NC_016616_1_2983166_2981532 or oryzae_NC_016616_1_323658_322048 or oryzae_NC_016616_1_3448356_3446677 or oryzae_NC_016616_1_638917_637235 | -
FACOAL170(ISO) | ATP0 [oryzae_c] + CoA0 [oryzae_c] + fa110 [oryzae_c] + 0.01 oryzae_rxn05252_oryzae_c0_oryzae_c upper bound [fraction_reaction] → PPi0 [oryzae_c] + AMP0 [oryzae_c] + fa11coa0 [oryzae_c] | several | 6.2.1.3 | oryzae_NC_016616_1_2983166_2981532 or oryzae_NC_016616_1_323658_322048 or oryzae_NC_016616_1_3448356_3446677 or oryzae_NC_016616_1_638917_637235 | -
acyl-coenzyme A ligase | ATP0 [oryzae_c] + CoA0 [oryzae_c] + Myristic acid0 [oryzae_c] + 0.01 oryzae_rxn05736_oryzae_c0_oryzae_c upper bound [fraction_reaction] → PPi0 [oryzae_c] + H+0 [oryzae_c] + AMP0 [oryzae_c] + Myristoyl-CoA0 [oryzae_c] | several | 6.2.1.3 | oryzae_NC_016616_1_2983166_2981532 or oryzae_NC_016616_1_323658_322048 or oryzae_NC_016616_1_3448356_3446677 or oryzae_NC_016616_1_638917_637235 | -
fatty-acid-CoA ligase (decanoate transport via vectoral Co-A coupling) | ATP0 [oryzae_c] + CoA0 [oryzae_c] + H+0 [oryzae_e] + Decanoate0 [oryzae_e] + 0.01 oryzae_rxn08448_c0 upper bound [fraction_reaction] → PPi0 [oryzae_c] + 2 H+0 [oryzae_c] + AMP0 [oryzae_c] + Decanoyl-CoA0 [oryzae_c] | several | 6.2.1.3 | oryzae_NC_016616_1_2983166_2981532 or oryzae_NC_016616_1_323658_322048 or oryzae_NC_016616_1_3448356_3446677 or oryzae_NC_016616_1_638917_637235 | -
fatty-acid-CoA ligase (dodecanoate transport via vectoral Co-A coupling) | ATP0 [oryzae_c] + CoA0 [oryzae_c] + H+0 [oryzae_e] + ddca0 [oryzae_e] + 0.01 oryzae_rxn08449_c0 upper bound [fraction_reaction] → PPi0 [oryzae_c] + 2 H+0 [oryzae_c] + AMP0 [oryzae_c] + Lauroyl-CoA0 [oryzae_c] | several | 6.2.1.3 | oryzae_NC_016616_1_2983166_2981532 or oryzae_NC_016616_1_323658_322048 or oryzae_NC_016616_1_3448356_3446677 or oryzae_NC_016616_1_638917_637235 | -
fatty-acid-CoA ligase (tetradecanoate transport via vectoral Co-A coupling) | ATP0 [oryzae_c] + CoA0 [oryzae_c] + H+0 [oryzae_e] + Myristic acid0 [oryzae_e] + 0.01 oryzae_rxn08450_c0 upper bound [fraction_reaction] → PPi0 [oryzae_c] + 2 H+0 [oryzae_c] + AMP0 [oryzae_c] + Myristoyl-CoA0 [oryzae_c] | several | 6.2.1.3 | oryzae_NC_016616_1_2983166_2981532 or oryzae_NC_016616_1_323658_322048 or oryzae_NC_016616_1_3448356_3446677 or oryzae_NC_016616_1_638917_637235 | -
fatty-acid-CoA ligase (tetradecenoate transport via vectoral Co-A coupling) | ATP0 [oryzae_c] + CoA0 [oryzae_c] + H+0 [oryzae_e] + tetradecenoate0 [oryzae_e] + 0.01 oryzae_rxn08451_c0 upper bound [fraction_reaction] → PPi0 [oryzae_c] + H+0 [oryzae_c] + AMP0 [oryzae_c] + Tetradecenoyl-CoA0 [oryzae_c] | several | 6.2.1.3 | oryzae_NC_016616_1_2983166_2981532 or oryzae_NC_016616_1_323658_322048 or oryzae_NC_016616_1_3448356_3446677 or oryzae_NC_016616_1_638917_637235 | -
fatty-acid-CoA ligase (hexadecanoate transport via vectoral Co-A coupling) | ATP0 [oryzae_c] + CoA0 [oryzae_c] + H+0 [oryzae_e] + Palmitate0 [oryzae_e] + 0.01 oryzae_rxn08452_c0 upper bound [fraction_reaction] → PPi0 [oryzae_c] + 2 H+0 [oryzae_c] + AMP0 [oryzae_c] + Palmitoyl-CoA0 [oryzae_c] | several | 6.2.1.3 | oryzae_NC_016616_1_2983166_2981532 or oryzae_NC_016616_1_323658_322048 or oryzae_NC_016616_1_3448356_3446677 or oryzae_NC_016616_1_638917_637235 | -
fatty-acid-CoA ligase (hexadecenoate transport via vectoral Co-A coupling) | ATP0 [oryzae_c] + CoA0 [oryzae_c] + H+0 [oryzae_e] + hexadecenoate0 [oryzae_e] + 0.01 oryzae_rxn08453_c0 upper bound [fraction_reaction] → PPi0 [oryzae_c] + H+0 [oryzae_c] + AMP0 [oryzae_c] + Hexadecenoyl-CoA0 [oryzae_c] | several | 6.2.1.3 | oryzae_NC_016616_1_2983166_2981532 or oryzae_NC_016616_1_323658_322048 or oryzae_NC_016616_1_3448356_3446677 or oryzae_NC_016616_1_638917_637235 | -
fatty-acid-CoA ligase (octadecanoate transport via vectoral Co-A coupling) | ATP0 [oryzae_c] + CoA0 [oryzae_c] + H+0 [oryzae_e] + ocdca0 [oryzae_e] + 0.01 oryzae_rxn08454_c0 upper bound [fraction_reaction] → PPi0 [oryzae_c] + 2 H+0 [oryzae_c] + AMP0 [oryzae_c] + strcoa0 [oryzae_c] | several | 6.2.1.3 | oryzae_NC_016616_1_2983166_2981532 or oryzae_NC_016616_1_323658_322048 or oryzae_NC_016616_1_3448356_3446677 or oryzae_NC_016616_1_638917_637235 | -
fatty-acid-CoA ligase (octadecenoate transport via vectoral Co-A coupling) | ATP0 [oryzae_c] + CoA0 [oryzae_c] + H+0 [oryzae_e] + octadecenoate0 [oryzae_e] + 0.01 oryzae_rxn08455_c0 upper bound [fraction_reaction] → PPi0 [oryzae_c] + H+0 [oryzae_c] + AMP0 [oryzae_c] + Octadecenoyl-CoA0 [oryzae_c] | several | 6.2.1.3 | oryzae_NC_016616_1_2983166_2981532 or oryzae_NC_016616_1_323658_322048 or oryzae_NC_016616_1_3448356_3446677 or oryzae_NC_016616_1_638917_637235 | -
fatty-acid-CoA ligase (hexanoate transport via vectoral Co-A coupling) | ATP0 [oryzae_c] + CoA0 [oryzae_c] + H+0 [oryzae_e] + Hexanoate0 [oryzae_e] + 0.01 oryzae_rxn08456_c0 upper bound [fraction_reaction] → PPi0 [oryzae_c] + 2 H+0 [oryzae_c] + AMP0 [oryzae_c] + Hexanoyl-CoA0 [oryzae_c] | several | 6.2.1.3 | oryzae_NC_016616_1_2983166_2981532 or oryzae_NC_016616_1_323658_322048 or oryzae_NC_016616_1_3448356_3446677 or oryzae_NC_016616_1_638917_637235 | -
fatty-acid-CoA ligase (octanoate transport via vectoral Co-A coupling) | ATP0 [oryzae_c] + CoA0 [oryzae_c] + H+0 [oryzae_e] + octanoate0 [oryzae_e] + 0.01 oryzae_rxn08457_c0 upper bound [fraction_reaction] → PPi0 [oryzae_c] + 2 H+0 [oryzae_c] + AMP0 [oryzae_c] + Octanoyl-CoA0 [oryzae_c] | several | 6.2.1.3 | oryzae_NC_016616_1_2983166_2981532 or oryzae_NC_016616_1_323658_322048 or oryzae_NC_016616_1_3448356_3446677 or oryzae_NC_016616_1_638917_637235 | -
octanoyl-CoA ligase | ATP0 [oryzae_c] + CoA0 [oryzae_c] + octanoate0 [oryzae_c] + 0.01 oryzae_FACOAL80_oryzae_c upper bound [fraction_reaction] → PPi0 [oryzae_c] + H+0 [oryzae_c] + AMP0 [oryzae_c] + Octanoyl-CoA0 [oryzae_c] | several | 6.2.1.3 | oryzae_NC_016616_1_2983166_2981532 or oryzae_NC_016616_1_323658_322048 or oryzae_NC_016616_1_3448356_3446677 or oryzae_NC_016616_1_638917_637235 | -
acyl-coenzyme A ligase | ATP0 [oryzae_c] + CoA0 [oryzae_c] + ocdca0 [oryzae_c] + 0.01 oryzae_FACOAL180_oryzae_c upper bound [fraction_reaction] → PPi0 [oryzae_c] + H+0 [oryzae_c] + AMP0 [oryzae_c] + strcoa0 [oryzae_c] | several | 6.2.1.3 | oryzae_NC_016616_1_2983166_2981532 or oryzae_NC_016616_1_323658_322048 or oryzae_NC_016616_1_3448356_3446677 or oryzae_NC_016616_1_638917_637235 | -
acyl-coenzyme A ligase | ATP0 [oryzae_c] + CoA0 [oryzae_c] + ddca0 [oryzae_c] + 0.01 oryzae_rxn09452_oryzae_c0_oryzae_c upper bound [fraction_reaction] → PPi0 [oryzae_c] + H+0 [oryzae_c] + AMP0 [oryzae_c] + Lauroyl-CoA0 [oryzae_c] | several | 6.2.1.3 | oryzae_NC_016616_1_2983166_2981532 or oryzae_NC_016616_1_323658_322048 or oryzae_NC_016616_1_3448356_3446677 or oryzae_NC_016616_1_638917_637235 | -
RXN-13614.c | ATP0 [oryzae_c] + CoA0 [oryzae_c] + Decanoate0 [oryzae_c] + 0.01 oryzae_rxn09453_oryzae_c0_oryzae_c upper bound [fraction_reaction] → PPi0 [oryzae_c] + H+0 [oryzae_c] + AMP0 [oryzae_c] + Decanoyl-CoA0 [oryzae_c] | several | 6.2.1.3 | oryzae_NC_016616_1_2983166_2981532 or oryzae_NC_016616_1_323658_322048 or oryzae_NC_016616_1_3448356_3446677 or oryzae_NC_016616_1_638917_637235 | -

Subsystem: capsaicin biosynthesis